Amino sugar and nucleotide sugar metabolism in an organism or community that the file does not name
Subsystem of GCF_964062635.1_Pediococcus_ethanolidurans_CIRM-BIA2669_protein_gapfilled_noO2_appliedMedium (Shinzen31/models_gapfilled), a genome-scale metabolic model of an organism or community that the file does not name. It holds 13 reactions and 11 genes.
The model file names no subsystems; reactions are grouped by the subsystem or pathway that their identifiers have in BiGG, VMH, KEGG or MetaCyc, so a group may be only a fragment of its pathway.

- D-Glucosamine1-phosphate + Acetyl-CoA => N-Acetyl-D-glucosamine1-phosphate + CoA + H+ in the cytosol. Acetyl-CoA:D-glucosamine-1-phosphate N-acetyltransferase (EC 2.3.1.157), encoded by WP_216753764.1 and WP_216753764.1.
- UTP + N-Acetyl-D-glucosamine1-phosphate => PPi + UDP-N-acetylglucosamine in the cytosol. UTP:N-acetyl-alpha-D-glucosamine-1-phosphate uridylyltransferase (EC 2.7.7.23), encoded by WP_216753764.1 and WP_216753764.1.
- UDP-N-acetylglucosamine <=> UDP-N-acetyl-D-mannosamine in the cytosol. UDP-N-acetyl-D-glucosamine 2-epimerase (EC 5.1.3.14), encoded by WP_216754583.1.
- H2O + UDP-N-acetylglucosamine => N-Acetyl-D-mannosamine + UDP in the cytosol. UDP-N-acetyl-D-glucosamine 2-epimerase (EC 3.2.1.183, 5.1.3.14), encoded by WP_216754583.1.
- ATP + N-Acetyl-D-mannosamine => N-Acetylmannosamine 6-phosphate + ADP + H+ in the cytosol. ATP:N-acyl-D-mannosamine 6-phosphotransferase (EC 2.7.1.60), encoded by WP_216753262.1.
- UDP-N-acetylglucosamine + Phosphoenolpyruvate => Phosphate + UDP-N-acetylglucosamine enolpyruvate in the cytosol. Phosphoenolpyruvate:UDP-N-acetyl-D-glucosamine 1-carboxyvinyl-transferase (EC 2.5.1.7), encoded by WP_057807634.1 or WP_057807287.1.
- NADP + UDP-MurNAc <=> UDP-N-acetylglucosamine enolpyruvate + NADPH + H+ in the cytosol. UDP-N-acetylmuramate:NADP+ oxidoreductase (EC 1.1.1.158, 1.3.1.98), encoded by WP_216762528.1.
- UDP-N-acetylglucosamine <=> UDP-N-acetyl-D-galactosamine in the cytosol. UDP-N-acetyl-D-glucosamine 4-epimerase (EC 5.1.3.2, 5.1.3.7), no gene assigned.
- UDP => UDP-N-acetylglucosamine in the cytosol. UDP-N-acetyl-D-glucosamine:chitin 4-beta-N-acetylglucosaminyl-transferase (EC 2.4.1.16), no gene assigned.
- D-Glucosamine1-phosphate <=> D-Glucosamine phosphate in the cytosol. D-Glucosamine 1-phosphate 1,6-phosphomutase (EC 5.4.2.10), encoded by WP_260365564.1 or WP_263749485.1.
- N-Acetyl-D-glucosamine 6-phosphate + H2O <=> Acetate + D-Glucosamine phosphate in the cytosol. N-Acetyl-D-glucosamine-6-phosphate amidohydrolase (EC 3.5.1.25), encoded by WP_057805686.1.
- H2O + D-Glucosamine phosphate => NH3 + D-fructose-6-phosphate in the cytosol. D-glucosamine-6-phosphate aminohydrolase (ketol isomerizing) (EC 3.5.99.6), encoded by WP_216753208.1.
- MurNAc 6-phosphate + H2O <=> H+ + D-Lactate + N-Acetyl-D-glucosamine 6-phosphate in the cytosol. N-acetylmuramate 6-phosphate hydro-lyase (N-acetyl-D-glucosamine 6-phosphate forming) (EC 4.2.1.126), encoded by WP_216762571.1.